Nucleotide salvage pathway in Streptococcus agalactiae GB00904
Subsystem of AGORA2 Streptococcus agalactiae GB00904, a genome-scale metabolic model of Streptococcus agalactiae GB00904, version 2.01. It holds 4 reactions and 9 genes.

1. Adenine Phosphoribosyltransferase (ADPT), EC 2.4.2.7, 2.4.2.8
   Adenine + 5-Phospho-alpha-D-ribose 1-diphosphate → AMP + Diphosphate  (cytosol)
   Genes: SAG0354_RS121775 or QOR44_RS06015 [WP_000365343.1]
   Rhea 16612; KEGG R00190; MetaNetX MNXR95482

2. Guanine Phosphoribosyltransferase (GUAPRT), EC 2.4.2.22, 2.4.2.7, 2.4.2.8
   Guanine + 5-Phospho-alpha-D-ribose 1-diphosphate → GMP + Diphosphate  (cytosol)
   Genes: hpt [WP_000892188.1] or SAG0354_RS118965
   Rhea 25427; KEGG R01229; MetaNetX MNXR100409

3. Hypoxanthine Phosphoribosyltransferase (Hypoxanthine) (HXPRT), EC 2.4.2.8
   Hypoxanthine + 5-Phospho-alpha-D-ribose 1-diphosphate → IMP + Diphosphate  (cytosol)
   Genes: hpt [WP_000892188.1] or SAG0354_RS118965
   Rhea 17976; KEGG R01132; MetaNetX MNXR100752

4. uracil phosphoribosyltransferase (UPPRT), EC 2.4.2.9
   5-Phospho-alpha-D-ribose 1-diphosphate + uracil → Diphosphate + UMP  (cytosol)
   Genes: SAG0354_RS113260 and (upp [WP_000514490.1] or SAG0354_RS118195 or SAG0354_RS113260 or QOR44_RS02145 [WP_000156042.1] or WP_000103845.1)
   KEGG R00966; MetaNetX MNXR105142